One subsystem of Path2Models BMID000000140492, a genome-scale metabolic model of Prochlorococcus marinus (strain MIT 9313): 3 reactions and 2 genes.
The model assigns no subsystems; reactions are grouped by the KEGG pathway of their KEGG reaction, so a group may be only a fragment of its pathway. Arrows are two-way because the pipeline did not curate directions.

- H2O + Myrtenol + an oxidized electron acceptor ⇌ AH2 + dioxygen + alpha-pinene in the intracellular. alpha-Pinene dehydrogenase (EC 1.14.-.-), encoded by PMT1565.
- H2O + pinocarveol ⇌ 2 H(+) + dioxygen + alpha-pinene + 2 e(-) in the intracellular. alpha-Pinene monooxygenase (EC 1.14.-.-), encoded by PMT1565.
- H2O + perillyl aldehyde + NAD(+) ⇌ 2 H(+) + NADH(2-) + perillate in the intracellular. Aldehyde:NAD+ oxidoreductase (EC 1.2.1.3), encoded by PMT0191.

Subsystem: Limonene and pinene degradation